Pyruvate metabolism in an organism or community that the file does not name
Subsystem of Clostridium_15 (cgj-tang/MAMBO_MCMC_run), a genome-scale metabolic model of an organism or community that the file does not name. It holds 8 reactions and 10 genes.
The model file names no subsystems; reactions are grouped by the subsystem or pathway that their identifiers have in BiGG, VMH, KEGG or MetaCyc, so a group may be only a fragment of its pathway.

- Acetyl-CoA + Formate <-> CoA + Pyruvate in the cytosol_0. Acetyl-CoA:formate C-acetyltransferase (EC 2.3.1.54), encoded by ((kb|g.376.peg.976) or (kb|g.376.peg.2708)) or ((kb|g.376.peg.800) or (kb|g.376.peg.2240)).
- 2 Cytochrome c3+ + D-Lactate <-> Pyruvate + 2 H+ + 2 Cytochrome c2+ in the cytosol_0. Lactate ferricytochrome c 2 oxidoreductase (EC 1.1.2.4), encoded by kb|g.376.peg.1754.
- 2 Cytochrome c3+ + L-Lactate <-> Pyruvate + 2 H+ + 2 Cytochrome c2+ in the cytosol_0. (S)-Lactate:ferricytochrome-c 2-oxidoreductase (EC 1.1.2.3), encoded by kb|g.376.peg.1950.
- NAD + D-Lactate <-> NADH + Pyruvate + H+ in the cytosol_0. Lactate NAD oxidoreductase (EC 1.1.1.28), encoded by kb|g.376.peg.1754.
- ATP + Phosphate + Pyruvate + H+ <-> PPi + AMP + Phosphoenolpyruvate in the cytosol_0. ATP:pyruvate,orthophosphate phosphotransferase (EC 2.7.9.1), encoded by kb|g.376.peg.1572.
- H2O + (R)-S-Lactoylglutathione -> GSH + H+ + D-Lactate in the cytosol_0. S-(2-Hydroxyacyl)glutathione hydrolase (EC 3.1.2.6), encoded by kb|g.376.peg.1749.
- NADP + L-Malate -> NADPH + CO2 + Pyruvate in the cytosol_0. (S)-Malate:NADP+ oxidoreductase(oxaloacetate-decarboxylating) (EC 1.1.1.40), encoded by (kb|g.376.peg.1666) or (kb|g.376.peg.2242).
- Phosphate + Oxaloacetate + 2 H+ -> H2O + CO2 + Phosphoenolpyruvate in the cytosol_0. Orthophosphate:oxaloacetate carboxyl-lyase (phosphorylating) (EC 4.1.1.31), encoded by unknown gene.

Genes: kb|g.376.peg.976, kb|g.376.peg.2708, kb|g.376.peg.800, kb|g.376.peg.2240, kb|g.376.peg.1749, kb|g.376.peg.1666, kb|g.376.peg.2242, kb|g.376.peg.1754, kb|g.376.peg.1950, kb|g.376.peg.1572